Biosynthesis of secondary metabolites - Solanum dulcamara (climbing nightshade) (part 2 of 5)
KEGG pathway sdul01110
Organism: Solanum dulcamara (climbing nightshade) (Eukaryotes > Plants > Eudicots > Nightshade family)
Derived from the reference map by orthology, which does not show that the pathway is active here.

[C5 isoprenoid biosynthesis, non-mevalonate pathway (module M00096, complete in this genome)]
2) 1-Deoxy-D-xylulose 5-phosphate <=> 2-C-Methyl-D-erythritol 4-phosphate. 2-C-Methyl-D-erythritol 4-phosphate + NADP+ <=> 1-Deoxy-D-xylulose 5-phosphate + NADPH + H+ (R05688, EC 1.1.1.267). Catalysed by 1-deoxy-D-xylulose-5-phosphate reductoisomerase: 129894547.
3) 2-C-Methyl-D-erythritol 4-phosphate <=> 4-(Cytidine 5'-diphospho)-2-C-methyl-D-erythritol. 2-C-Methyl-D-erythritol 4-phosphate + CTP <=> 4-(Cytidine 5'-diphospho)-2-C-methyl-D-erythritol + Diphosphate (R05633, EC 2.7.7.60). Catalysed by 2-C-methyl-D-erythritol 4-phosphate cytidylyltransferase: 129885975.
4) 4-(Cytidine 5'-diphospho)-2-C-methyl-D-erythritol <=> 2-Phospho-4-(cytidine 5'-diphospho)-2-C-methyl-D-erythritol. 4-(Cytidine 5'-diphospho)-2-C-methyl-D-erythritol + ATP <=> 2-Phospho-4-(cytidine 5'-diphospho)-2-C-methyl-D-erythritol + ADP (R05634, EC 2.7.1.148). Catalysed by 4-diphosphocytidyl-2-C-methyl-D-erythritol kinase: 129887646.
5) 2-Phospho-4-(cytidine 5'-diphospho)-2-C-methyl-D-erythritol <=> 2-C-Methyl-D-erythritol 2,4-cyclodiphosphate. 2-Phospho-4-(cytidine 5'-diphospho)-2-C-methyl-D-erythritol <=> 2-C-Methyl-D-erythritol 2,4-cyclodiphosphate + CMP (R05637, EC 4.6.1.12). Catalysed by 2-C-methyl-D-erythritol 2,4-cyclodiphosphate synthase: 129890099.
6) 2-C-Methyl-D-erythritol 2,4-cyclodiphosphate <=> 1-Hydroxy-2-methyl-2-butenyl 4-diphosphate. 2-C-Methyl-D-erythritol 2,4-cyclodiphosphate + 2 Reduced ferredoxin <=> 1-Hydroxy-2-methyl-2-butenyl 4-diphosphate + H2O + 2 Oxidized ferredoxin (R08689, EC 1.17.7.1). Catalysed by (E)-4-hydroxy-3-methylbut-2-enyl-diphosphate synthase: 129904093. Alternatively: 1-Hydroxy-2-methyl-2-butenyl 4-diphosphate + H2O + Oxidized flavodoxin <=> 2-C-Methyl-D-erythritol 2,4-cyclodiphosphate + Reduced flavodoxin (R10859, EC 1.17.7.3). Catalysed by (E)-4-hydroxy-3-methylbut-2-enyl-diphosphate synthase: 129904093.
7) 1-Hydroxy-2-methyl-2-butenyl 4-diphosphate <=> Isopentenyl diphosphate. 1-Hydroxy-2-methyl-2-butenyl 4-diphosphate + 2 Reduced ferredoxin + 2 H+ <=> Isopentenyl diphosphate + 2 Oxidized ferredoxin + H2O (R05884, EC 1.17.7.4). Catalysed by 4-hydroxy-3-methylbut-2-en-1-yl diphosphate reductase: 129885476.
8) Isopentenyl diphosphate <=> Dimethylallyl diphosphate (R01123, EC 5.3.3.2). Catalysed by isopentenyl-diphosphate Delta-isomerase: 129881117, 129902829.

[Lysine biosynthesis, DAP aminotransferase pathway, aspartate => lysine (module M00527, complete in this genome)]
1) L-Aspartate <=> 4-Phospho-L-aspartate. ATP + L-Aspartate <=> ADP + 4-Phospho-L-aspartate (R00480, EC 2.7.2.4). Catalysed by aspartate kinase: 129887895; bifunctional aspartokinase / homoserine dehydrogenase 1: 129899142, 129902291.
2) 4-Phospho-L-aspartate <=> L-Aspartate 4-semialdehyde. L-Aspartate 4-semialdehyde + Orthophosphate + NADP+ <=> 4-Phospho-L-aspartate + NADPH + H+ (R02291, EC 1.2.1.11). Catalysed by aspartate-semialdehyde dehydrogenase: 129887894.
3) L-Aspartate 4-semialdehyde <=> (2S,4S)-4-Hydroxy-2,3,4,5-tetrahydrodipicolinate. L-Aspartate 4-semialdehyde + Pyruvate <=> (2S,4S)-4-Hydroxy-2,3,4,5-tetrahydrodipicolinate + H2O (R10147, EC 4.3.3.7). Catalysed by 4-hydroxy-tetrahydrodipicolinate synthase: 129877526, 129894328.
4) (2S,4S)-4-Hydroxy-2,3,4,5-tetrahydrodipicolinate <=> 2,3,4,5-Tetrahydrodipicolinate. 2,3,4,5-Tetrahydrodipicolinate + NAD+ + H2O <=> (2S,4S)-4-Hydroxy-2,3,4,5-tetrahydrodipicolinate + NADH + H+ (R04198, EC 1.17.1.8). Catalysed by 4-hydroxy-tetrahydrodipicolinate reductase: 129886255. Alternatively: 2,3,4,5-Tetrahydrodipicolinate + NADP+ + H2O <=> (2S,4S)-4-Hydroxy-2,3,4,5-tetrahydrodipicolinate + NADPH + H+ (R04199, EC 1.17.1.8). Catalysed by 4-hydroxy-tetrahydrodipicolinate reductase: 129886255.
5) 2,3,4,5-Tetrahydrodipicolinate <=> LL-2,6-Diaminoheptanedioate. LL-2,6-Diaminoheptanedioate + 2-Oxoglutarate <=> 2,3,4,5-Tetrahydrodipicolinate + L-Glutamate + H2O (R07613, EC 2.6.1.83). Catalysed by LL-diaminopimelate aminotransferase: 129900478, 129904239.
6) LL-2,6-Diaminoheptanedioate <=> meso-2,6-Diaminoheptanedioate (R02735, EC 5.1.1.7). Catalysed by diaminopimelate epimerase: 129882201.
7) meso-2,6-Diaminoheptanedioate <=> L-Lysine. meso-2,6-Diaminoheptanedioate <=> L-Lysine + CO2 (R00451, EC 4.1.1.20). Catalysed by diaminopimelate decarboxylase: 129885436.

[Ascorbate biosynthesis, plants, fructose-6P => ascorbate (module M00114, complete in this genome)]
1) D-Fructose 6-phosphate <=> D-Mannose 6-phosphate. D-Mannose 6-phosphate <=> D-Fructose 6-phosphate (R00772, EC 5.3.1.8). Catalysed by mannose-6-phosphate isomerase: 129872288, 129874175, 129900772.
2) D-Mannose 6-phosphate <=> D-Mannose 1-phosphate (R01818, EC 5.4.2.8). Catalysed by phosphomannomutase: 129880666.
3) D-Mannose 1-phosphate <=> GDP-mannose. GTP + D-Mannose 1-phosphate <=> Diphosphate + GDP-mannose (R00885, EC 2.7.7.13). Catalysed by mannose-1-phosphate guanylyltransferase: 129882284, 129894931, 129895296.
4) GDP-mannose <=> GDP-L-galactose (R00889, EC 5.1.3.18). Catalysed by GDP-D-mannose 3', 5'-epimerase: 129883066, 129886329.
5) GDP-L-galactose <=> beta-L-Galactose 1-phosphate. GDP-L-galactose + D-Mannose 1-phosphate <=> beta-L-Galactose 1-phosphate + GDP-mannose (R07678, EC 2.7.7.69). Catalysed by GDP-L-galactose phosphorylase: 129874859, 129898685.
6) beta-L-Galactose 1-phosphate <=> L-Galactose. beta-L-Galactose 1-phosphate + H2O <=> L-Galactose + Orthophosphate (R07674, EC 3.1.3.93). Catalysed by inositol-phosphate phosphatase / L-galactose 1-phosphate phosphatase: 129870450, 129895996; inositol-phosphate phosphatase / L-galactose 1-phosphate phosphatase / histidinol-phosphatase: 129869928, 129885429.
7) L-Galactose <=> L-Galactono-1,4-lactone. L-Galactose + NAD+ <=> L-Galactono-1,4-lactone + NADH + H+ (R07675, EC 1.1.1.316). Catalysed by L-galactose dehydrogenase: 129885678.
8) L-Galactono-1,4-lactone <=> Ascorbate. L-Galactono-1,4-lactone + 2 Ferricytochrome c <=> Ascorbate + 2 Ferrocytochrome c + 2 H+ (R00640, EC 1.3.2.3). Catalysed by L-galactono-1,4-lactone dehydrogenase: 129876073.

[Gibberellin A12 biosynthesis, plants, GAPP => GA12 (module M00927, complete in this genome)]
1) Geranylgeranyl diphosphate <=> ent-Copalyl diphosphate (R02068, EC 5.5.1.13). Catalysed by ent-copalyl diphosphate synthase: 129900365.
2) ent-Copalyl diphosphate <=> ent-Kaurene. ent-Copalyl diphosphate <=> ent-Kaurene + Diphosphate (R05092, EC 4.2.3.19). Catalysed by ent-kaurene synthase: 129888827, 129891651.
3) ent-Kaurene <=> Kaur-16-en-18-ol. ent-Kaurene + [Reduced NADPH---hemoprotein reductase] + Oxygen <=> Kaur-16-en-18-ol + [Oxidized NADPH---hemoprotein reductase] + H2O (R06291, EC 1.14.14.86). Catalysed by ent-kaurene oxidase: 129904487.
4) Kaur-16-en-18-ol <=> Kaur-16-en-18-al. Kaur-16-en-18-ol + [Reduced NADPH---hemoprotein reductase] + Oxygen <=> Kaur-16-en-18-al + [Oxidized NADPH---hemoprotein reductase] + 2 H2O (R06292, EC 1.14.14.86). Catalysed by ent-kaurene oxidase: 129904487.
5) Kaur-16-en-18-al <=> Kaur-16-en-18-oic acid. Kaur-16-en-18-al + [Reduced NADPH---hemoprotein reductase] + Oxygen <=> Kaur-16-en-18-oic acid + [Oxidized NADPH---hemoprotein reductase] + H2O (R06293, EC 1.14.14.86). Catalysed by ent-kaurene oxidase: 129904487.
6) Kaur-16-en-18-oic acid <=> ent-7alpha-Hydroxykaur-16-en-19-oic acid. Kaur-16-en-18-oic acid + [Reduced NADPH---hemoprotein reductase] + Oxygen <=> ent-7alpha-Hydroxykaur-16-en-19-oic acid + [Oxidized NADPH---hemoprotein reductase] + H2O (R06294, EC 1.14.14.107). Catalysed by ent-kaurenoic acid monooxygenase: 129886826, 129895083, 129900283.
7) ent-7alpha-Hydroxykaur-16-en-19-oic acid <=> Gibberellin A12 aldehyde. ent-7alpha-Hydroxykaur-16-en-19-oic acid + [Reduced NADPH---hemoprotein reductase] + Oxygen <=> Gibberellin A12 aldehyde + [Oxidized NADPH---hemoprotein reductase] + 2 H2O (R06295, EC 1.14.14.107). Catalysed by ent-kaurenoic acid monooxygenase: 129886826, 129895083, 129900283.
8) Gibberellin A12 aldehyde <=> Gibberellin A12. Gibberellin A12 aldehyde + [Reduced NADPH---hemoprotein reductase] + Oxygen <=> Gibberellin A12 + [Oxidized NADPH---hemoprotein reductase] + H2O (R06297, EC 1.14.14.107). Catalysed by ent-kaurenoic acid monooxygenase: 129886826, 129895083, 129900283.

[Gibberellin A4/A1 biosynthesis, plants, GA12/GA53 => GA4/GA1 (module M00928, complete in this genome)]
1) Gibberellin A12 <=> Gibberellin A15 open lactone. Gibberellin A12 + 2-Oxoglutarate + Oxygen <=> Gibberellin A15 open lactone + Succinate + CO2 (R06322, EC 1.14.11.12). Catalysed by gibberellin-44 dioxygenase: 129881903, 129884752, 129895172, 129899517, 129903116.
2) Gibberellin A15 open lactone <=> Gibberellin A24. Gibberellin A15 open lactone + 2-Oxoglutarate + Oxygen <=> Gibberellin A24 + Succinate + CO2 + H2O (R06323, EC 1.14.11.12). Catalysed by gibberellin-44 dioxygenase: 129881903, 129884752, 129895172, 129899517, 129903116.
3) Gibberellin A24 <=> Gibberellin A9. Gibberellin A24 <=> Gibberellin A9 + CO2 (R06326, EC 1.14.11.12). Catalysed by gibberellin-44 dioxygenase: 129881903, 129884752, 129895172, 129899517, 129903116.
4) Gibberellin A9 <=> Gibberellin A4. Gibberellin A9 + 2-Oxoglutarate + Oxygen <=> Gibberellin A4 + Succinate + CO2 (R06336, EC 1.14.11.15). Catalysed by gibberellin 3beta-dioxygenase: 129877836, 129896765, 129900393.
5) New starting compound: Gibberellin A53 <=> Gibberellin A44 diacid. Gibberellin A53 + 2-Oxoglutarate + Oxygen <=> Gibberellin A44 diacid + Succinate + CO2 (R05097, EC 1.14.11.12). Catalysed by gibberellin-44 dioxygenase: 129881903, 129884752, 129895172, 129899517, 129903116.
6) Gibberellin A44 diacid <=> Gibberellin A19. Gibberellin A44 diacid + 2-Oxoglutarate + Oxygen <=> Gibberellin A19 + Succinate + CO2 + H2O (R03806, EC 1.14.11.12). Catalysed by gibberellin-44 dioxygenase: 129881903, 129884752, 129895172, 129899517, 129903116.
7) Gibberellin A19 <=> Gibberellin A20. Gibberellin A19 + 2 2-Oxoglutarate + 2 Oxygen <=> Gibberellin A20 + 3 CO2 + 2 Succinate + H2O (R03807, EC 1.14.11.12). Catalysed by gibberellin-44 dioxygenase: 129881903, 129884752, 129895172, 129899517, 129903116.
8) Gibberellin A20 <=> Gibberellin A1. Gibberellin A20 + 2-Oxoglutarate + Oxygen <=> Gibberellin A1 + Succinate + CO2 (R03009, EC 1.14.11.15). Catalysed by gibberellin 3beta-dioxygenase: 129877836, 129896765, 129900393.

[Shikimate pathway, phosphoenolpyruvate + erythrose-4P => chorismate (module M00022, complete in this genome)]
1) Phosphoenolpyruvate + D-Erythrose 4-phosphate <=> 2-Dehydro-3-deoxy-D-arabino-heptonate 7-phosphate. Phosphoenolpyruvate + D-Erythrose 4-phosphate + H2O <=> 2-Dehydro-3-deoxy-D-arabino-heptonate 7-phosphate + Orthophosphate (R01826, EC 2.5.1.54). Catalysed by 3-deoxy-7-phosphoheptulonate synthase: 129885749, 129889264, 129898543, 129902058.
2) 2-Dehydro-3-deoxy-D-arabino-heptonate 7-phosphate <=> 3-Dehydroquinate. 2-Dehydro-3-deoxy-D-arabino-heptonate 7-phosphate <=> 3-Dehydroquinate + Orthophosphate (R03083, EC 4.2.3.4). Catalysed by 3-dehydroquinate synthase: 129872242.
3) 3-Dehydroquinate <=> 3-Dehydroshikimate. 3-Dehydroquinate <=> 3-Dehydroshikimate + H2O (R03084, EC 4.2.1.10). Catalysed by 3-dehydroquinate dehydratase / shikimate dehydrogenase: 129877262, 129887241, 129898626.
4) 3-Dehydroshikimate <=> Shikimate. Shikimate + NADP+ <=> 3-Dehydroshikimate + NADPH + H+ (R02413, EC 1.1.1.25). Catalysed by 3-dehydroquinate dehydratase / shikimate dehydrogenase: 129877262, 129887241, 129898626.
5) Shikimate <=> Shikimate 3-phosphate. ATP + Shikimate <=> ADP + Shikimate 3-phosphate (R02412, EC 2.7.1.71). Catalysed by shikimate kinase: 129902089.
6) Shikimate 3-phosphate <=> 5-O-(1-Carboxyvinyl)-3-phosphoshikimate. Phosphoenolpyruvate + Shikimate 3-phosphate <=> Orthophosphate + 5-O-(1-Carboxyvinyl)-3-phosphoshikimate (R03460, EC 2.5.1.19). Catalysed by 3-phosphoshikimate 1-carboxyvinyltransferase: 129880755, 129886692.
7) 5-O-(1-Carboxyvinyl)-3-phosphoshikimate <=> Chorismate. 5-O-(1-Carboxyvinyl)-3-phosphoshikimate <=> Chorismate + Orthophosphate (R01714, EC 4.2.3.5). Catalysed by chorismate synthase: 129870122, 129903495.

[Castasterone biosynthesis, plants, campesterol => castasterone (module M00371, complete in this genome)]
1) Campesterol <=> 22alpha-Hydroxy-campesterol. Campesterol + Oxygen + [Reduced NADPH---hemoprotein reductase] <=> 22alpha-Hydroxy-campesterol + [Oxidized NADPH---hemoprotein reductase] + H2O (R07445, EC 1.14.14.178). Catalysed by steroid 22S-hydroxylase: 129875101; steroid 22S-hydroxylase: 129872791, 129892009.
2) 22alpha-Hydroxy-campesterol <=> (22S)-22-Hydroxycampest-4-en-3-one. 22alpha-Hydroxy-campesterol + [Reduced NADPH---hemoprotein reductase] + Oxygen <=> (22S)-22-Hydroxycampest-4-en-3-one + [Oxidized NADPH---hemoprotein reductase] + 2 H2O (R07446, EC 1.14.19.79). Catalysed by 3beta,22alpha-dihydroxysteroid 3-dehydrogenase: 129899171.
3) (22S)-22-Hydroxycampest-4-en-3-one <=> 22alpha-Hydroxy-5alpha-campestan-3-one. (22S)-22-Hydroxycampest-4-en-3-one + NADPH + H+ <=> 22alpha-Hydroxy-5alpha-campestan-3-one + NADP+ (R07447, EC 1.3.1.22). Catalysed by steroid 5-alpha-reductase: 129876326, 129881518.
4) 22alpha-Hydroxy-5alpha-campestan-3-one <=> 3-Dehydro-6-deoxoteasterone. 22alpha-Hydroxy-5alpha-campestan-3-one + [Reduced NADPH---hemoprotein reductase] + Oxygen <=> 3-Dehydro-6-deoxoteasterone + [Oxidized NADPH---hemoprotein reductase] + H2O (R07791, EC 1.14.14.147). Catalysed by 3-epi-6-deoxocathasterone 23-monooxygenase: 129874352; 3-epi-6-deoxocathasterone 23-monooxygenase: 129896963.
5) 3-Dehydro-6-deoxoteasterone => 6-Deoxotyphasterol. Reaction R07473. No gene is listed for this step.
6) 6-Deoxotyphasterol <=> 6-Deoxocastasterone. 6-Deoxotyphasterol + NADPH + H+ + Oxygen <=> 6-Deoxocastasterone + NADP+ + H2O (R07474, EC 1.14.-.-). Catalysed by typhasterol/6-deoxotyphasterol 2alpha-hydroxylase: 129895705.
7) 6-Deoxocastasterone <=> 6alpha-Hydroxycastasterone. 6-Deoxocastasterone + Oxygen + [Reduced NADPH---hemoprotein reductase] <=> 6alpha-Hydroxycastasterone + H2O + [Oxidized NADPH---hemoprotein reductase] (R07450, EC 1.14.14.179). Catalysed by brassinosteroid 6-oxygenase: 129875118; brassinosteroid 6-oxygenase / brassinolide synthase: 129874522.
8) 6alpha-Hydroxycastasterone <=> Castasterone. 6alpha-Hydroxycastasterone + Oxygen + [Reduced NADPH---hemoprotein reductase] <=> Castasterone + 2 H2O + [Oxidized NADPH---hemoprotein reductase] (R07451, EC 1.14.14.179). Catalysed by brassinosteroid 6-oxygenase: 129875118; brassinosteroid 6-oxygenase / brassinolide synthase: 129874522.

[C5 isoprenoid biosynthesis, mevalonate pathway (module M00095, complete in this genome)]
1) Acetyl-CoA <=> Acetoacetyl-CoA. 2 Acetyl-CoA <=> CoA + Acetoacetyl-CoA (R00238, EC 2.3.1.16, 2.3.1.9). Catalysed by acetyl-CoA C-acetyltransferase: 129871302, 129880626, 129892212; acetyl-CoA acyltransferase 1: 129882676, 129883233.
2) Acetoacetyl-CoA + Acetyl-CoA <=> (S)-3-Hydroxy-3-methylglutaryl-CoA. (S)-3-Hydroxy-3-methylglutaryl-CoA + CoA <=> Acetyl-CoA + H2O + Acetoacetyl-CoA (R01978, EC 2.3.3.10). Catalysed by hydroxymethylglutaryl-CoA synthase: 129879841, 129888695, 129889964, 129889965.
3) (S)-3-Hydroxy-3-methylglutaryl-CoA <=> (R)-Mevalonate. (R)-Mevalonate + CoA + 2 NADP+ <=> (S)-3-Hydroxy-3-methylglutaryl-CoA + 2 NADPH + 2 H+ (R02082, EC 1.1.1.34). Catalysed by hydroxymethylglutaryl-CoA reductase (NADPH): 129873330, 129873690, 129895646, 129902939.
4) (R)-Mevalonate <=> (R)-5-Phosphomevalonate. ATP + (R)-Mevalonate <=> ADP + (R)-5-Phosphomevalonate (R02245, EC 2.7.1.36). Catalysed by mevalonate kinase: 129886213.
5) (R)-5-Phosphomevalonate <=> (R)-5-Diphosphomevalonate. ATP + (R)-5-Phosphomevalonate <=> ADP + (R)-5-Diphosphomevalonate (R03245, EC 2.7.4.2). Catalysed by phosphomevalonate kinase: 129889626, 129899387.
6) (R)-5-Diphosphomevalonate <=> Isopentenyl diphosphate. ATP + (R)-5-Diphosphomevalonate <=> ADP + Orthophosphate + Isopentenyl diphosphate + CO2 (R01121, EC 4.1.1.33). Catalysed by diphosphomevalonate decarboxylase: 129878779, 129900015.
7) Isopentenyl diphosphate <=> Dimethylallyl diphosphate. Reaction R01123 (129881117, 129902829), as in step 8 of module M00096.

[Tryptophan biosynthesis, chorismate => tryptophan (module M00023, complete in this genome)]
1) Chorismate <=> Anthranilate. Chorismate + Ammonia <=> Anthranilate + Pyruvate + H2O (R00985, EC 4.1.3.27). Catalysed by anthranilate synthase component I: 129899344, 129900415; anthranilate synthase component II: 129871153. Alternatively: Chorismate + L-Glutamine <=> Anthranilate + Pyruvate + L-Glutamate (R00986, EC 4.1.3.27). Catalysed by anthranilate synthase component I: 129899344, 129900415; anthranilate synthase component II: 129871153.
2) Anthranilate <=> N-(5-Phospho-D-ribosyl)anthranilate. N-(5-Phospho-D-ribosyl)anthranilate + Diphosphate <=> Anthranilate + 5-Phospho-alpha-D-ribose 1-diphosphate (R01073, EC 2.4.2.18). Catalysed by anthranilate phosphoribosyltransferase: 129896838, 129900691.
3) N-(5-Phospho-D-ribosyl)anthranilate <=> 1-(2-Carboxyphenylamino)-1-deoxy-D-ribulose 5-phosphate (R03509, EC 5.3.1.24). Catalysed by phosphoribosylanthranilate isomerase: 129875014.
4) 1-(2-Carboxyphenylamino)-1-deoxy-D-ribulose 5-phosphate <=> Indoleglycerol phosphate. 1-(2-Carboxyphenylamino)-1-deoxy-D-ribulose 5-phosphate <=> Indoleglycerol phosphate + CO2 + H2O (R03508, EC 4.1.1.48). Catalysed by indole-3-glycerol phosphate synthase: 129895418.
5) Indoleglycerol phosphate <=> L-Tryptophan. L-Serine + Indoleglycerol phosphate <=> L-Tryptophan + D-Glyceraldehyde 3-phosphate + H2O (R02722, EC 4.2.1.20). Catalysed by tryptophan synthase alpha chain: 129886244; tryptophan synthase beta chain: 129876346, 129876658, 129876675; tryptophan synthase beta chain: 129882180.

[Glyoxylate cycle (module M00012, complete in this genome)]
1) Acetyl-CoA + Oxaloacetate <=> Citrate. Citrate + CoA <=> Acetyl-CoA + H2O + Oxaloacetate (R00351, EC 2.3.3.1). Catalysed by citrate synthase: 129870297, 129886896, 129893225.
2) Citrate <=> cis-Aconitate. Citrate <=> cis-Aconitate + H2O (R01325, EC 4.2.1.3). Catalysed by aconitate hydratase: 129870042, 129891720, 129891762.
3) cis-Aconitate <=> Isocitrate. Isocitrate <=> cis-Aconitate + H2O (R01900, EC 4.2.1.3). Catalysed by aconitate hydratase: 129870042, 129891720, 129891762.
4) Isocitrate <=> Glyoxylate. Isocitrate <=> Succinate + Glyoxylate (R00479, EC 4.1.3.1). Catalysed by isocitrate/methylisocitrate lyase: 129892179.
5) Acetyl-CoA + Glyoxylate <=> (S)-Malate. (S)-Malate + CoA <=> Acetyl-CoA + H2O + Glyoxylate (R00472, EC 2.3.3.9). Catalysed by malate synthase: 129896264, 129896265.
6) (S)-Malate <=> Oxaloacetate. (S)-Malate + NAD+ <=> Oxaloacetate + NADH + H+ (R00342, EC 1.1.1.37). Catalysed by malate dehydrogenase: 129883139, 129884785; malate dehydrogenase: 129870655, 129873375, 129883212, 129885677, 129892169, 129893101, 129896303.

[Threonine biosynthesis, aspartate => homoserine => threonine (module M00018, complete in this genome)]
1) L-Aspartate <=> 4-Phospho-L-aspartate. Reaction R00480 (129887895, 129899142, 129902291), as in step 1 of module M00527.
2) 4-Phospho-L-aspartate <=> L-Aspartate 4-semialdehyde. Reaction R02291 (129887894), as in step 2 of module M00527.
3) L-Aspartate 4-semialdehyde <=> L-Homoserine. L-Homoserine + NAD+ <=> L-Aspartate 4-semialdehyde + NADH + H+ (R01773, EC 1.1.1.3). Catalysed by bifunctional aspartokinase / homoserine dehydrogenase 1: 129899142, 129902291. Alternatively: L-Homoserine + NADP+ <=> L-Aspartate 4-semialdehyde + NADPH + H+ (R01775, EC 1.1.1.3). Catalysed by bifunctional aspartokinase / homoserine dehydrogenase 1: 129899142, 129902291.
4) L-Homoserine <=> O-Phospho-L-homoserine. ATP + L-Homoserine <=> ADP + O-Phospho-L-homoserine (R01771, EC 2.7.1.39). Catalysed by homoserine kinase: 129871425, 129885247.
5) O-Phospho-L-homoserine <=> L-Threonine. O-Phospho-L-homoserine + H2O <=> L-Threonine + Orthophosphate (R01466, EC 4.2.3.1). Catalysed by threonine synthase: 129894387, 129899068.

[Flavanone biosynthesis, phenylalanine => naringenin (module M00137, complete in this genome)]
1) L-Phenylalanine <=> trans-Cinnamate. Reaction R00697 (129875908, 129877809, 129881153), as in step 1 of module M00039.
2) trans-Cinnamate <=> 4-Coumarate. Reaction R02253 (129880679, 129898545, 129898546), as in step 2 of module M00039.
3) 4-Coumarate <=> p-Coumaroyl-CoA. Reaction R01616 (129872118, 129889662, 129891364, 129894098, 129894609, 129895380, 129895553, 129896250, 129899352, 129902591), as in step 4 of module M00039.
4) p-Coumaroyl-CoA <=> Naringenin chalcone. p-Coumaroyl-CoA + 3 Malonyl-CoA <=> Naringenin chalcone + 4 CoA + 3 CO2 (R01613, EC 2.3.1.74). Catalysed by chalcone synthase: 129877996, 129880948, 129882865, 129883237, 129890190, 129895391.
5) Naringenin chalcone <=> Naringenin. Naringenin <=> Naringenin chalcone (R02446, EC 5.5.1.6). Catalysed by chalcone isomerase: 129877725, 129880027, 129880029.

[Abscisic acid biosynthesis, plants, 9'-cis-neoxanthin/9-cis-violaxanthin => abscisic acid (module M00372, complete in this genome)]
1) 9'-cis-Neoxanthin <=> Xanthoxin. 9'-cis-Neoxanthin + Oxygen <=> Xanthoxin + C25-Allenic-apo-aldehyde (R06952, EC 1.13.11.51). Catalysed by 9-cis-epoxycarotenoid dioxygenase: 129878229, 129889566, 129890420, 129892140.
2) New starting compound: 9-cis-Violaxanthin <=> Xanthoxin. 9-cis-Violaxanthin + Oxygen <=> Xanthoxin + C25-Epoxy-apo-aldehyde (R06953, EC 1.13.11.51). Catalysed by 9-cis-epoxycarotenoid dioxygenase: 129878229, 129889566, 129890420, 129892140.
3) Xanthoxin <=> Abscisic aldehyde. Xanthoxin + NAD+ <=> Abscisic aldehyde + NADH + H+ (R06954, EC 1.1.1.288). Catalysed by xanthoxin dehydrogenase: 129902627, 129904323.
4) Abscisic aldehyde <=> Abscisate. Abscisic aldehyde + H2O + Oxygen <=> Abscisate + Hydrogen peroxide (R06957, EC 1.2.3.14). Catalysed by abscisic-aldehyde oxidase: 129887027, 129887633, 129902285, 129902287, 129903294, 129903295.

[Leucine biosynthesis, 2-oxoisovalerate => 2-oxoisocaproate (module M00432, complete in this genome)]
1) 3-Methyl-2-oxobutanoic acid + Acetyl-CoA <=> alpha-Isopropylmalate. alpha-Isopropylmalate + CoA <=> Acetyl-CoA + 3-Methyl-2-oxobutanoic acid + H2O (R01213, EC 2.3.3.13). Catalysed by 2-isopropylmalate synthase: 129888972, 129888975, 129898647.
2) alpha-Isopropylmalate <=> (2R,3S)-3-Isopropylmalate. alpha-Isopropylmalate <=> 2-Isopropylmaleate + H2O (R03968, EC 4.2.1.33). Catalysed by 3-isopropylmalate/(R)-2-methylmalate dehydratase large subunit: 129893859; 3-isopropylmalate/(R)-2-methylmalate dehydratase small subunit: 129900738. Then: (2R,3S)-3-Isopropylmalate <=> 2-Isopropylmaleate + H2O (R04001, EC 4.2.1.33). Catalysed by 3-isopropylmalate/(R)-2-methylmalate dehydratase large subunit: 129893859; 3-isopropylmalate/(R)-2-methylmalate dehydratase small subunit: 129900738.
3) (2R,3S)-3-Isopropylmalate => 4-Methyl-2-oxopentanoate. (2R,3S)-3-Isopropylmalate + NAD+ <=> (2S)-2-Isopropyl-3-oxosuccinate + NADH + H+ (R04426, EC 1.1.1.85). Catalysed by 3-isopropylmalate dehydrogenase: 129879941. Then: 4-Methyl-2-oxopentanoate + CO2 <=> (2S)-2-Isopropyl-3-oxosuccinate (R01652). Non-enzymatic.

[Lutein biosynthesis, plants, lycopene => lutein (module M01040, complete in this genome)]
1) Lycopene <=> delta-Carotene (R06963, EC 5.5.1.18). Catalysed by lycopene epsilon-cyclase: 129870770.
2) delta-Carotene <=> alpha-Carotene (R06962, EC 5.5.1.19). Catalysed by lycopene beta-cyclase: 129870038, 129877083.
3) alpha-Carotene <=> Zeinoxanthin. alpha-Carotene + 2 Reduced ferredoxin + H+ + Oxygen <=> Zeinoxanthin + 2 Oxidized ferredoxin + H2O (R07530, EC 1.14.15.24, 1.14.-.-). Catalysed by beta-carotene 3-hydroxylase: 129896548, 129900830; beta-ring hydroxylase: 129903139.
4) Zeinoxanthin <=> Lutein. Zeinoxanthin + [Reduced NADPH---hemoprotein reductase] + Oxygen <=> Lutein + [Oxidized NADPH---hemoprotein reductase] + H2O (R07531, EC 1.14.14.158). Catalysed by carotenoid epsilon hydroxylase: 129875508.

[Xanthophyll cycle (module M01046, complete in this genome)]
1) Violaxanthin <=> Antheraxanthin. Violaxanthin + Ascorbate <=> Antheraxanthin + Dehydroascorbate + H2O (R07178, EC 1.23.5.1). Catalysed by violaxanthin de-epoxidase: 129903173.
2) Antheraxanthin <=> Zeaxanthin. Antheraxanthin + Ascorbate <=> Zeaxanthin + Dehydroascorbate + H2O (R07179, EC 1.23.5.1). Catalysed by violaxanthin de-epoxidase: 129903173.
3) Zeaxanthin <=> Antheraxanthin. Zeaxanthin + 2 Reduced ferredoxin + 2 H+ + Oxygen <=> Antheraxanthin + 2 Oxidized ferredoxin + H2O (R06946, EC 1.14.15.21). Catalysed by zeaxanthin epoxidase: 129872300.
4) Antheraxanthin <=> Violaxanthin. Antheraxanthin + 2 Reduced ferredoxin + 2 H+ + Oxygen <=> Violaxanthin + 2 Oxidized ferredoxin + H2O (R06947, EC 1.14.15.21). Catalysed by zeaxanthin epoxidase: 129872300.

[Zeaxanthin biosynthesis, lycopene => beta-carotene => zeaxanthin (module M01045, complete in this genome)]
1) Lycopene <=> gamma-Carotene (R05341, EC 5.5.1.19). Catalysed by lycopene beta-cyclase: 129870038, 129877083.
2) gamma-Carotene <=> beta-Carotene (R03824, EC 5.5.1.19). Catalysed by lycopene beta-cyclase: 129870038, 129877083.
3) beta-Carotene <=> beta-Cryptoxanthin. beta-Carotene + 2 Reduced ferredoxin + H+ + Oxygen <=> beta-Cryptoxanthin + 2 Oxidized ferredoxin + H2O (R07558, EC 1.14.15.24, 1.14.-.-). Catalysed by beta-carotene 3-hydroxylase: 129896548, 129900830; beta-ring hydroxylase: 129903139.
4) beta-Cryptoxanthin <=> Zeaxanthin. beta-Cryptoxanthin + 2 Reduced ferredoxin + H+ + Oxygen <=> Zeaxanthin + 2 Oxidized ferredoxin + H2O (R07559, EC 1.14.15.24, 1.14.-.-). Catalysed by beta-carotene 3-hydroxylase: 129896548, 129900830; beta-ring hydroxylase: 129903139.

[Ethylene biosynthesis, methionine => ethylene (module M00368, complete in this genome)]
1) L-Methionine <=> S-Adenosyl-L-methionine. Orthophosphate + Diphosphate + S-Adenosyl-L-methionine <=> ATP + L-Methionine + H2O (R00177, EC 2.5.1.6). Catalysed by S-adenosylmethionine synthetase: 129876251, 129882037, 129883450, 129886049.
2) S-Adenosyl-L-methionine <=> 1-Aminocyclopropane-1-carboxylate. S-Adenosyl-L-methionine <=> 1-Aminocyclopropane-1-carboxylate + 5'-Methylthioadenosine (R00179, EC 4.4.1.14). Catalysed by 1-aminocyclopropane-1-carboxylate synthase: 129870815, 129873631, 129874186, 129874312, 129876549, 129896126, 129903877; 1-aminocyclopropane-1-carboxylate synthase 1/2/6: 129886523, 129888675, 129889213, 129890097, 129890098.
3) 1-Aminocyclopropane-1-carboxylate <=> Ethylene. 1-Aminocyclopropane-1-carboxylate + Ascorbate + Oxygen <=> Ethylene + Cyanide ion + Dehydroascorbate + CO2 + 2 H2O (R07214, EC 1.14.17.4). Catalysed by aminocyclopropanecarboxylate oxidase: 129871339, 129873898, 129874714, 129891940, 129892400, 129893419, 129900480, 129903426.

[C10-C20 isoprenoid biosynthesis, bacteria (module M00364, complete in this genome)]
1) Dimethylallyl diphosphate + Isopentenyl diphosphate <=> Geranyl diphosphate. Dimethylallyl diphosphate + Isopentenyl diphosphate <=> Diphosphate + Geranyl diphosphate (R01658, EC 2.5.1.1). Catalysed by farnesyl diphosphate synthase: 129870593, 129876089; geranylgeranyl diphosphate synthase, type II: 129873397, 129873398, 129882085, 129892447, 129896941, 129904248; geranyl diphosphate synthase: 129885410.
2) Geranyl diphosphate + Isopentenyl diphosphate <=> trans,trans-Farnesyl diphosphate. Geranyl diphosphate + Isopentenyl diphosphate <=> Diphosphate + trans,trans-Farnesyl diphosphate (R02003, EC 2.5.1.10). Catalysed by farnesyl diphosphate synthase: 129870593, 129876089; geranylgeranyl diphosphate synthase, type II: 129873397, 129873398, 129882085, 129892447, 129896941, 129904248.
3) trans,trans-Farnesyl diphosphate + Isopentenyl diphosphate <=> Geranylgeranyl diphosphate. trans,trans-Farnesyl diphosphate + Isopentenyl diphosphate <=> Diphosphate + Geranylgeranyl diphosphate (R02061, EC 2.5.1.29). Catalysed by geranylgeranyl diphosphate synthase, type II: 129873397, 129873398, 129882085, 129892447, 129896941, 129904248.

[Tyrosine biosynthesis, chorismate => arogenate => tyrosine (module M00040, complete in this genome)]
1) Chorismate <=> Prephenate (R01715, EC 5.4.99.5). Catalysed by chorismate mutase: 129874350, 129904405.
2) Prephenate <=> L-Arogenate. Oxaloacetate + L-Arogenate <=> L-Aspartate + Prephenate (R01731, EC 2.6.1.78). Catalysed by bifunctional aspartate aminotransferase and glutamate/aspartate-prephenate aminotransferase: 129902433.
3) L-Arogenate <=> L-Tyrosine. L-Arogenate + NADP+ <=> L-Tyrosine + CO2 + NADPH + H+ (R00733, EC 1.3.1.78). Catalysed by arogenate dehydrogenase (NADP+), plant: 129881510, 129891440, 129901664.

[Flavonoid biosynthesis, naringenin => pelargonidin (module M00138, complete in this genome)]
1) Naringenin <=> Dihydrokaempferol. Naringenin + 2-Oxoglutarate + Oxygen <=> Dihydrokaempferol + Succinate + CO2 (R02444, EC 1.14.11.9). Catalysed by naringenin 3-dioxygenase: 129872327.
2) Dihydrokaempferol <=> cis-3,4-Leucopelargonidin. cis-3,4-Leucopelargonidin + NADP+ <=> Dihydrokaempferol + NADPH + H+ (R03123, EC 1.1.1.219). Catalysed by bifunctional dihydroflavonol 4-reductase/flavanone 4-reductase: 129873385.
3) cis-3,4-Leucopelargonidin <=> Pelargonidin. cis-3,4-Leucopelargonidin + 2-Oxoglutarate + Oxygen <=> Pelargonidin + Succinate + CO2 + 2 H2O (R04276, EC 1.14.20.4). Catalysed by anthocyanidin synthase: 129889951.

[Cysteine biosynthesis, serine => cysteine (module M00021, complete in this genome)]
1) L-Serine <=> O-Acetyl-L-serine. L-Serine + Acetyl-CoA <=> O-Acetyl-L-serine + CoA (R00586, EC 2.3.1.30). Catalysed by serine O-acetyltransferase: 129870629, 129871173, 129872060, 129876330, 129891821.
2) O-Acetyl-L-serine + Hydrogen sulfide <=> L-Cysteine. O-Acetyl-L-serine + Hydrogen sulfide <=> L-Cysteine + Acetate (R00897, EC 2.5.1.47). Catalysed by cysteine synthase: 129883010, 129886286, 129886288, 129886290, 129888981, 129893253; L-3-cyanoalanine synthase/ cysteine synthase: 129877225, 129886555.

[Plastoquinone biosynthesis, homogentisate + solanesyl-PP => plastoquinol (module M00933, complete in this genome)]
1) Homogentisate + all-trans-Nonaprenyl diphosphate <=> 2-Methyl-6-solanyl-1,4-benzoquinol. Homogentisate + all-trans-Nonaprenyl diphosphate <=> 2-Methyl-6-solanyl-1,4-benzoquinol + Diphosphate + CO2 (R08782, EC 2.5.1.117). Catalysed by homogentisate solanesyltransferase: 129870495.
2) 2-Methyl-6-solanyl-1,4-benzoquinol <=> Plastoquinol-9. S-Adenosyl-L-methionine + 2-Methyl-6-solanyl-1,4-benzoquinol <=> S-Adenosyl-L-homocysteine + Plastoquinol-9 (R10709, EC 2.1.1.295). Catalysed by MPBQ/MSBQ methyltransferase: 129882789, 129896253.

[Siroheme biosynthesis, glutamyl-tRNA => siroheme (module M00846, partly present)]
1) L-Glutamyl-tRNA(Glu) <=> (S)-4-Amino-5-oxopentanoate. Reaction R04109 (129884812, 129885684, 129902489), as in step 2 of module M00121.
2) (S)-4-Amino-5-oxopentanoate <=> 5-Aminolevulinate. Reaction R02272 (129870274), as in step 3 of module M00121.
3) 5-Aminolevulinate <=> Porphobilinogen. Reaction R00036 (129889467), as in step 4 of module M00121.
4) Porphobilinogen <=> Hydroxymethylbilane. Reaction R00084 (129891668), as in step 5 of module M00121.
5) Hydroxymethylbilane <=> Uroporphyrinogen III. Reaction R03165 (129904730), as in step 6 of module M00121.
6) Uroporphyrinogen III <=> Precorrin 2. 2 S-Adenosyl-L-methionine + Uroporphyrinogen III <=> 2 S-Adenosyl-L-homocysteine + Precorrin 2 (R03194, EC 2.1.1.107). Catalysed by uroporphyrin-III C-methyltransferase: 129886924.
7) Precorrin 2 <=> Sirohydrochlorin. Reaction R03947. No gene is listed for this step.
8) Sirohydrochlorin <=> Siroheme. Siroheme + 2 H+ <=> Fe2+ + Sirohydrochlorin (R02864, EC 4.99.1.4). Catalysed by sirohydrochlorin ferrochelatase: 129874406.

[Ornithine-ammonia cycle (module M00978, partly present)]
1) Ammonia <=> L-Glutamine. ATP + L-Glutamate + Ammonia <=> ADP + Orthophosphate + L-Glutamine (R00253, EC 6.3.1.2). Catalysed by glutamine synthetase: 129871400, 129877279, 129887186, 129893685, 129896733.
2) L-Glutamine <=> Carbamoyl phosphate. 2 ATP + L-Glutamine + HCO3- + H2O <=> 2 ADP + Orthophosphate + L-Glutamate + Carbamoyl phosphate (R00575, EC 6.3.5.5). Catalysed by carbamoyl-phosphate synthase large subunit: 129898562; carbamoyl-phosphate synthase small subunit: 129893801.
3) Carbamoyl phosphate <=> L-Citrulline. Carbamoyl phosphate + L-Ornithine <=> Orthophosphate + L-Citrulline (R01398, EC 2.1.3.3). Catalysed by ornithine carbamoyltransferase: 129881167, 129903935.
4) L-Citrulline <=> N-(L-Arginino)succinate. ATP + L-Citrulline + L-Aspartate <=> AMP + Diphosphate + N-(L-Arginino)succinate (R01954, EC 6.3.4.5). Catalysed by argininosuccinate synthase: 129880089.
5) N-(L-Arginino)succinate <=> L-Arginine. N-(L-Arginino)succinate <=> Fumarate + L-Arginine (R01086, EC 4.3.2.1). Catalysed by argininosuccinate lyase: 129903984.
6) L-Arginine <=> CO2 + Ammonia. Reaction R13308. No gene is listed for this step.

[Pantothenate biosynthesis, valine/L-aspartate => pantothenate (module M00119, partly present)]
1) L-Valine <=> 3-Methyl-2-oxobutanoic acid. Reaction R01214 (129873639, 129889826, 129889834, 129891121, 129904621, 129904622), as in step 5 of module M00019.
2) 3-Methyl-2-oxobutanoic acid <=> 2-Dehydropantoate. 5,10-Methylenetetrahydrofolate + 3-Methyl-2-oxobutanoic acid + H2O <=> Tetrahydrofolate + 2-Dehydropantoate (R01226, EC 2.1.2.11). Catalysed by 3-methyl-2-oxobutanoate hydroxymethyltransferase: 129902242.
3) 2-Dehydropantoate <=> (R)-Pantoate. Reaction R02472. No gene is listed for this step.
4) New starting compound: L-Aspartate <=> beta-Alanine. L-Aspartate <=> beta-Alanine + CO2 (R00489, EC 4.1.1.15). Catalysed by glutamate decarboxylase: 129871095, 129880982, 129887918, 129895264, 129896341.
5) (R)-Pantoate + beta-Alanine <=> Pantothenate. ATP + (R)-Pantoate + beta-Alanine <=> AMP + Diphosphate + Pantothenate (R02473, EC 6.3.2.1). Catalysed by pantoate--beta-alanine ligase: 129882671.

[Trehalose biosynthesis, D-glucose-1P => trehalose (module M00565, partly present)]
1) D-Glucose 1-phosphate <=> ADP-glucose. ATP + D-Glucose 1-phosphate <=> Diphosphate + ADP-glucose (R00948, EC 2.7.7.27). Catalysed by glucose-1-phosphate adenylyltransferase: 129871646, 129885439, 129887148, 129890409, 129893529.
2) ADP-glucose <=> Amylose. ADP-glucose + Amylose <=> ADP + Amylose (R02421, EC 2.4.1.21, 2.4.1.242). Catalysed by starch synthase: 129872076, 129873471, 129874512, 129892522, 129894131; granule-bound starch synthase: 129890248.
3) Amylose <=> Starch (R02110, EC 2.4.1.18). Catalysed by 1,4-alpha-glucan branching enzyme: 129882104, 129892019, 129904407.
4) Starch <=> Maltodextrin. Starch + n H2O <=> (n+1) Maltodextrin (R11261, EC 3.2.1.68). Catalysed by isoamylase: 129882850, 129891254, 129899403.
5) Maltodextrin <=> 1-alpha-D-[(1->4)-alpha-D-Glucosyl](n-1)-alpha-D-glucopyranoside. Reaction R01824. No gene is listed for this step.
6) 1-alpha-D-[(1->4)-alpha-D-Glucosyl](n-1)-alpha-D-glucopyranoside <=> alpha,alpha-Trehalose. Reaction R11256. No gene is listed for this step.

[Mugineic acid biosynthesis, methionine => 3-epihydroxymugineic acid (module M00953, partly present)]
1) L-Methionine <=> S-Adenosyl-L-methionine. Reaction R00177 (129876251, 129882037, 129883450, 129886049), as in step 1 of module M00368.
2) S-Adenosyl-L-methionine <=> Nicotianamine. 3 S-Adenosyl-L-methionine <=> 3 5'-Methylthioadenosine + Nicotianamine (R00075, EC 2.5.1.43). Catalysed by nicotianamine synthase: 129884642.
3) Nicotianamine <=> 3''-Deamino-3''-oxonicotianamine. Reaction R07277. No gene is listed for this step.
4) 3''-Deamino-3''-oxonicotianamine <=> 2'-Deoxymugineic acid. 2'-Deoxymugineic acid + NAD+ <=> 3''-Deamino-3''-oxonicotianamine + NADH + H+ (R07141, EC 1.1.1.285). Catalysed by 3''-deamino-3''-oxonicotianamine reductase: 129874877, 129880276, 129895118. Alternatively: 2'-Deoxymugineic acid + NADP+ <=> 3''-Deamino-3''-oxonicotianamine + NADPH + H+ (R07142, EC 1.1.1.285). Catalysed by 3''-deamino-3''-oxonicotianamine reductase: 129874877, 129880276, 129895118.
5) 2'-Deoxymugineic acid <=> Mugineic acid. Reaction R07185. No gene is listed for this step.
6) Mugineic acid <=> 3-Epihydroxymugineic acid. Reaction R07186. No gene is listed for this step.
7) From the product of step 4: 2'-Deoxymugineic acid <=> 3-Epihydroxy-2'-deoxymugineic acid. Reaction R07187. No gene is listed for this step.
8) 3-Epihydroxy-2'-deoxymugineic acid <=> 3-Epihydroxymugineic acid. Reaction R12826. No gene is listed for this step.

[Phenylalanine biosynthesis, chorismate => phenylpyruvate => phenylalanine (module M00024, partly present)]
1) Chorismate <=> Prephenate. Reaction R01715 (129874350, 129904405), as in step 1 of module M00040.
2) Prephenate <=> Phenylpyruvate. Prephenate <=> Phenylpyruvate + H2O + CO2 (R01373, EC 4.2.1.51, 4.2.1.91). Catalysed by arogenate/prephenate dehydratase: 129873836, 129900367, 129902532, 129903926.
3) Phenylpyruvate <=> L-Phenylalanine. L-Phenylalanine + 2-Oxoglutarate <=> Phenylpyruvate + L-Glutamate (R00694, EC 2.6.1.1, 2.6.1.5, 2.6.1.9). Catalysed by aspartate aminotransferase, chloroplastic: 129889088; tyrosine aminotransferase: 129876270, 129877595, 129882273, 129889761, 129892011, 129892349; histidinol-phosphate aminotransferase: 129871208; aspartate aminotransferase, cytoplasmic: 129889434, 129893470; aspartate aminotransferase, mitochondrial: 129877767, 129892425; bifunctional aspartate aminotransferase and glutamate/aspartate-prephenate aminotransferase: 129902433.

[Melatonin biosynthesis, plants, tryptophan => serotonin => melatonin (module M00936, partly present)]
1) L-Tryptophan <=> Tryptamine. L-Tryptophan <=> Tryptamine + CO2 (R00685, EC 4.1.1.105, 4.1.1.28). Catalysed by aromatic-L-amino-acid/L-tryptophan decarboxylase: 129882700.
2) Tryptamine <=> Serotonin. Reaction R12659. No gene is listed for this step.
3) Serotonin <=> N-Acetylserotonin. Acetyl-CoA + Serotonin <=> CoA + N-Acetylserotonin (R02911, EC 2.3.1.87). Catalysed by aralkylamine N-acetyltransferase: 129874474, 129877788.
